Biosynthesis of amino acids - Bifidobacterium actinocoloniiforme
KEGG pathway bact01230
Organism: Bifidobacterium actinocoloniiforme (Prokaryotes > Bacteria > Actinomycetota > Bifidobacterium)
Derived from the reference map by orthology, which does not show that the pathway is active here.
Class: Pathway map

Glycolysis, core module involving three-carbon compounds (module M00002, complete in this genome):
1) Glycerone phosphate <=> D-Glyceraldehyde 3-phosphate. D-Glyceraldehyde 3-phosphate <=> Glycerone phosphate (R01015, EC 5.3.1.1). Catalysed by triosephosphate isomerase (TIM): AB656_02310.
2) D-Glyceraldehyde 3-phosphate <=> 3-Phospho-D-glyceroyl phosphate. D-Glyceraldehyde 3-phosphate + Orthophosphate + NAD+ <=> 3-Phospho-D-glyceroyl phosphate + NADH + H+ (R01061, EC 1.2.1.12). Catalysed by glyceraldehyde 3-phosphate dehydrogenase (phosphorylating): AB656_03030.
3) 3-Phospho-D-glyceroyl phosphate <=> 3-Phospho-D-glycerate. ATP + 3-Phospho-D-glycerate <=> ADP + 3-Phospho-D-glyceroyl phosphate (R01512, EC 2.7.2.3). Catalysed by phosphoglycerate kinase: pgk (AB656_02315).
4) 3-Phospho-D-glycerate <=> 2-Phospho-D-glycerate. 2-Phospho-D-glycerate <=> 3-Phospho-D-glycerate (R01518, EC 5.4.2.11). Catalysed by 2,3-bisphosphoglycerate-dependent phosphoglycerate mutase: gpmA (AB656_02355), AB656_04440.
5) 2-Phospho-D-glycerate <=> Phosphoenolpyruvate. 2-Phospho-D-glycerate <=> Phosphoenolpyruvate + H2O (R00658, EC 4.2.1.11). Catalysed by enolase 1/2/3: eno (AB656_01420).
6) Phosphoenolpyruvate => Pyruvate. ATP + Pyruvate <=> ADP + Phosphoenolpyruvate (R00200, EC 2.7.1.40). Catalysed by pyruvate kinase: AB656_01570.

Pentose phosphate pathway, non-oxidative phase, fructose-6P => ribose-5P (module M00007, complete in this genome):
1) D-Fructose 6-phosphate + D-Glyceraldehyde 3-phosphate <=> D-Erythrose 4-phosphate + D-Xylulose 5-phosphate (R01067, EC 2.2.1.1). Catalysed by transketolase: AB656_02295.
2) D-Erythrose 4-phosphate + D-Fructose 6-phosphate <=> Sedoheptulose 7-phosphate + D-Glyceraldehyde 3-phosphate. Sedoheptulose 7-phosphate + D-Glyceraldehyde 3-phosphate <=> D-Erythrose 4-phosphate + D-Fructose 6-phosphate (R08575, EC 2.2.1.2). Catalysed by transaldolase: AB656_02300.
3) Sedoheptulose 7-phosphate + D-Glyceraldehyde 3-phosphate <=> D-Ribose 5-phosphate + D-Xylulose 5-phosphate (R01641, EC 2.2.1.1). Catalysed by transketolase: AB656_02295.
4) D-Xylulose 5-phosphate <=> D-Ribulose 5-phosphate. D-Ribulose 5-phosphate <=> D-Xylulose 5-phosphate (R01529, EC 5.1.3.1). Catalysed by ribulose-phosphate 3-epimerase: AB656_02020.
5) D-Ribulose 5-phosphate <=> D-Ribose 5-phosphate. D-Ribose 5-phosphate <=> D-Ribulose 5-phosphate (R01056, EC 5.3.1.6). Catalysed by ribose 5-phosphate isomerase A: AB656_04615.

Proline biosynthesis, glutamate => proline (module M00015, complete in this genome):
1) L-Glutamate => L-Glutamyl 5-phosphate. ATP + L-Glutamate <=> ADP + L-Glutamyl 5-phosphate (R00239, EC 2.7.2.11). Catalysed by glutamate 5-kinase: AB656_04940.
2) L-Glutamyl 5-phosphate => L-Glutamate 5-semialdehyde. L-Glutamate 5-semialdehyde + Orthophosphate + NADP+ <=> L-Glutamyl 5-phosphate + NADPH + H+ (R03313, EC 1.2.1.41). Catalysed by glutamate-5-semialdehyde dehydrogenase: AB656_02515.
3) L-Glutamate 5-semialdehyde => (S)-1-Pyrroline-5-carboxylate. L-Glutamate 5-semialdehyde <=> (S)-1-Pyrroline-5-carboxylate + H2O (R03314). Non-enzymatic.
4) (S)-1-Pyrroline-5-carboxylate => L-Proline. L-Proline + NADP+ <=> (S)-1-Pyrroline-5-carboxylate + NADPH + H+ (R01251, EC 1.5.1.2). Catalysed by pyrroline-5-carboxylate reductase: AB656_01360.

Cysteine biosynthesis, methionine => cysteine (module M00609, partly present):
1) L-Methionine => S-Adenosyl-L-methionine. Orthophosphate + Diphosphate + S-Adenosyl-L-methionine <=> ATP + L-Methionine + H2O (R00177, EC 2.5.1.6). Catalysed by S-adenosylmethionine synthetase: AB656_03545.
2) S-Adenosyl-L-methionine => S-Adenosyl-L-homocysteine. Reaction R10404. No gene is listed for this step.
3) S-Adenosyl-L-homocysteine => S-Ribosyl-L-homocysteine. S-Adenosyl-L-homocysteine + H2O <=> S-Ribosyl-L-homocysteine + Adenine (R00194, EC 3.2.2.9). Catalysed by adenosylhomocysteine nucleosidase: AB656_06770.
4) S-Ribosyl-L-homocysteine => L-Homocysteine. S-Ribosyl-L-homocysteine <=> (S)-4,5-Dihydroxypentane-2,3-dione + L-Homocysteine (R01291, EC 4.4.1.21). Catalysed by S-ribosylhomocysteine lyase: AB656_03690.
5) L-Homocysteine => L-Cystathionine. Reaction R10305. No gene is listed for this step.
6) L-Cystathionine => L-Cysteine. Reaction R01001. No gene is listed for this step.

Arginine biosynthesis, ornithine => arginine (module M00844, partly present):
1) Carbamoyl phosphate + L-Ornithine => L-Citrulline. Reaction R01398. No gene is listed for this step.
2) L-Citrulline + L-Aspartate => N-(L-Arginino)succinate. ATP + L-Citrulline + L-Aspartate <=> AMP + Diphosphate + N-(L-Arginino)succinate (R01954, EC 6.3.4.5). Catalysed by argininosuccinate synthase: AB656_00500.
3) N-(L-Arginino)succinate => L-Arginine + Fumarate. N-(L-Arginino)succinate <=> Fumarate + L-Arginine (R01086, EC 4.3.2.1). Catalysed by argininosuccinate lyase: AB656_00495.

Further reactions:
  Pyruvate => (S)-2-Acetolactate. (S)-2-Acetolactate + CO2 <=> 2 Pyruvate (R00226, EC 2.2.1.6). Catalysed by acetolactate synthase I/II/III large subunit: AB656_07350; acetolactate synthase I/III small subunit: AB656_07345.
  3-Methyl-2-oxobutanoic acid <=> L-Valine. L-Valine + 2-Oxoglutarate <=> 3-Methyl-2-oxobutanoic acid + L-Glutamate (R01214, EC 2.6.1.42). Catalysed by branched-chain amino acid aminotransferase: AB656_02460.
  2-Oxobutanoate => (S)-2-Aceto-2-hydroxybutanoate. Pyruvate + 2-Oxobutanoate <=> (S)-2-Aceto-2-hydroxybutanoate + CO2 (R08648, EC 2.2.1.6). Catalysed by acetolactate synthase I/II/III large subunit: AB656_07350; acetolactate synthase I/III small subunit: AB656_07345.
  (S)-3-Methyl-2-oxopentanoic acid <=> L-Isoleucine. L-Isoleucine + 2-Oxoglutarate <=> (S)-3-Methyl-2-oxopentanoic acid + L-Glutamate (R02199, EC 2.6.1.42). Catalysed by branched-chain amino acid aminotransferase: AB656_02460.
  N-Acetyl-L-2-amino-6-oxopimelate => N6-Acetyl-LL-2,6-diaminoheptanedioate. N6-Acetyl-LL-2,6-diaminoheptanedioate + 2-Oxoglutarate <=> N-Acetyl-L-2-amino-6-oxopimelate + L-Glutamate (R04467, EC 2.6.1.-). Catalysed by aminotransferase: AB656_01675.
  N-Succinyl-LL-2,6-diaminoheptanedioate => LL-2,6-Diaminoheptanedioate. N-Succinyl-LL-2,6-diaminoheptanedioate + H2O <=> Succinate + LL-2,6-Diaminoheptanedioate (R02734, EC 3.5.1.18). Catalysed by succinyl-diaminopimelate desuccinylase: AB656_00095.
  L-Cystathionine => L-Homocysteine. L-Cystathionine + H2O <=> L-Homocysteine + Ammonia + Pyruvate (R01286, EC 4.4.1.13). Catalysed by cysteine-S-conjugate beta-lyase: AB656_00705, AB656_01690.
  L-Homocysteine => L-Methionine. 5-Methyltetrahydropteroyltri-L-glutamate + L-Homocysteine <=> Tetrahydropteroyltri-L-glutamate + L-Methionine (R04405, EC 2.1.1.14). Catalysed by 5-methyltetrahydropteroyltriglutamate--homocysteine methyltransferase: AB656_02415.
  2-Dehydro-3-deoxy-D-arabino-heptonate 7-phosphate => 3-Dehydroquinate. 2-Dehydro-3-deoxy-D-arabino-heptonate 7-phosphate <=> 3-Dehydroquinate + Orthophosphate (R03083, EC 4.2.3.4). Catalysed by shikimate kinase / 3-dehydroquinate synthase: AB656_01770.
  Shikimate => Shikimate 3-phosphate. ATP + Shikimate <=> ADP + Shikimate 3-phosphate (R02412, EC 2.7.1.71). Catalysed by shikimate kinase / 3-dehydroquinate synthase: AB656_01770.
  Chorismate => Anthranilate. Chorismate + Ammonia <=> Anthranilate + Pyruvate + H2O (R00985, EC 4.1.3.27). Catalysed by anthranilate synthase component II: AB656_05360.
  Chorismate => Anthranilate. Chorismate + L-Glutamine <=> Anthranilate + Pyruvate + L-Glutamate (R00986, EC 4.1.3.27). Catalysed by anthranilate synthase component II: AB656_05360.
  D-Fructose 1,6-bisphosphate <=> D-Glyceraldehyde 3-phosphate. D-Fructose 1,6-bisphosphate <=> Glycerone phosphate + D-Glyceraldehyde 3-phosphate (R01068, EC 4.1.2.13). Catalysed by fructose-bisphosphate aldolase, class II: AB656_05575.
  Citrate <=> Isocitrate (R01324, EC 4.2.1.3). Catalysed by aconitate hydratase A / 2-methylisocitrate dehydratase: AB656_06865.
  D-Ribose 5-phosphate => 5-Phospho-alpha-D-ribose 1-diphosphate. ATP + D-Ribose 5-phosphate <=> AMP + 5-Phospho-alpha-D-ribose 1-diphosphate (R01049, EC 2.7.6.1). Catalysed by ribose-phosphate pyrophosphokinase: AB656_02500.
  L-Histidinol phosphate => L-Histidinol. L-Histidinol phosphate + H2O <=> L-Histidinol + Orthophosphate (R03013, EC 3.1.3.15). Catalysed by histidinol-phosphatase (PHP family): AB656_04900.
  L-Aspartate => L-Asparagine. ATP + L-Aspartate + L-Glutamine + H2O <=> AMP + Diphosphate + L-Asparagine + L-Glutamate (R00578, EC 6.3.5.4). Catalysed by asparagine synthase (glutamine-hydrolysing): AB656_06015.
  L-Glutamate => L-Glutamine. ATP + L-Glutamate + Ammonia <=> ADP + Orthophosphate + L-Glutamine (R00253, EC 6.3.1.2). Catalysed by glutamine synthetase: AB656_00885, AB656_03305.
  L-Threonine <=> Glycine. L-Threonine <=> Glycine + Acetaldehyde (R00751, EC 4.1.2.48). Catalysed by threonine aldolase: AB656_03635.
  Glycine <=> L-Serine. 5,10-Methylenetetrahydrofolate + Glycine + H2O <=> Tetrahydrofolate + L-Serine (R00945, EC 2.1.2.1). Catalysed by glycine hydroxymethyltransferase: AB656_02520.
  L-Serine => Pyruvate. L-Serine <=> Pyruvate + Ammonia (R00220, EC 4.3.1.17). Catalysed by L-serine dehydratase: AB656_04590, AB656_04595.
  (S)-1-Pyrroline-5-carboxylate => L-Proline. L-Proline + NAD+ <=> (S)-1-Pyrroline-5-carboxylate + NADH + H+ (R01248, EC 1.5.1.2). Catalysed by pyrroline-5-carboxylate reductase: AB656_01360.
  L-Leucine <=> 4-Methyl-2-oxopentanoate. L-Leucine + 2-Oxoglutarate <=> 4-Methyl-2-oxopentanoate + L-Glutamate (R01090, EC 2.6.1.42). Catalysed by branched-chain amino acid aminotransferase: AB656_02460.

Modules complete in this genome:
  Glycolysis, core module involving three-carbon compounds (M00002)
  PRPP biosynthesis, ribose-5P => PRPP (M00005)
  Pentose phosphate pathway, non-oxidative phase, fructose-6P => ribose-5P (M00007)
  Proline biosynthesis, glutamate => proline (M00015)
